A KEGG organism pathway
Organism: Chlamydia trachomatis E/Bour (Prokaryotes > Bacteria > Chlamydiota > Chlamydia)
Derived from the reference map by orthology, which does not show that the pathway is active here.

Reactions
- [Dihydrolipoyllysine-residue succinyltransferase] S-glutaryldihydrolipoyllysine => Glutaryl-CoA. Glutaryl-CoA + Enzyme N6-(dihydrolipoyl)lysine <=> CoA + [Dihydrolipoyllysine-residue succinyltransferase] S-glutaryldihydrolipoyllysine (R02571, EC 2.3.1.61). Catalysed by 2-oxoglutarate dehydrogenase E2 component (dihydrolipoamide succinyltransferase): BOUR_00425, BOUR_00058.
- Enzyme N6-(dihydrolipoyl)lysine => Enzyme N6-(lipoyl)lysine. Enzyme N6-(dihydrolipoyl)lysine + NAD+ <=> Enzyme N6-(lipoyl)lysine + NADH + H+ (R07618, EC 1.8.1.4). Catalysed by dihydrolipoyl dehydrogenase: BOUR_00594.

The pathway described above: Lysine degradation - Chlamydia trachomatis E/Bour
KEGG pathway ctrb00310
Class: Metabolism > Amino acid metabolism
